# Cardiolipin Biosynthesis CL(i-14:0/i-12:0/i-18:0/i-13:0) (SMP0061869, PW062821)

Organism: Homo sapiens
Category: Disease

## Reactions
1. NADH + Dihydroxyacetone phosphate + Hydrogen Ion => NAD + Glycerol 3-phosphate; catalyst: Glycerol-3-phosphate dehydrogenase [NAD(+)], cytoplasmic (GPD1)
2. Isotetradecanoyl-CoA + Glycerol 3-phosphate => Coenzyme A + LPA(i-14:0/0:0); catalyst: Glycerol-3-phosphate acyltransferase 1, mitochondrial (GPAM)
3. LPA(i-14:0/0:0) + Isododecanoyl-CoA => Coenzyme A + PA(i-14:0/i-12:0); catalyst: 1-acyl-sn-glycerol-3-phosphate acyltransferase epsilon (AGPAT5)
4. PA(i-14:0/i-12:0) + Cytidine triphosphate => CDP-DG(i-14:0/i-12:0) + Pyrophosphate; catalyst: Phosphatidate cytidylyltransferase 2 (CDS2); EC 2.7.7.41
5. CDP-DG(i-14:0/i-12:0) + Glycerol 3-phosphate => Cytidine monophosphate + PGP(i-14:0/i-12:0); catalyst: CDP-diacylglycerol--glycerol-3-phosphate 3-phosphatidyltransferase, mitochondrial (PGS1); EC 2.7.8.5
6. Water + PGP(i-14:0/i-12:0) => PG(i-14:0/i-12:0) + Phosphate; catalyst: Phosphatidylglycerophosphatase and protein-tyrosine phosphatase 1 (PTPMT1)
7. PG(i-14:0/i-12:0) + CDP-DG(i-18:0/i-13:0) => Cytidine monophosphate + CL(i-14:0/i-12:0/i-18:0/i-13:0); catalyst: Cardiolipin synthase (CRLS1)

## Linked pathways
Glycolysis via Dihydroxyacetone phosphate

## Proteins
Phosphatidate cytidylyltransferase 2 (CDS2, O95674); Cardiolipin synthase (CRLS1, Q9UJA2); CDP-diacylglycerol--glycerol-3-phosphate 3-phosphatidyltransferase, mitochondrial (PGS1, Q32NB8); Glycerol-3-phosphate acyltransferase 1, mitochondrial (GPAM, Q9HCL2); Glycerol-3-phosphate dehydrogenase [NAD(+)], cytoplasmic (GPD1, P21695); Phosphatidylglycerophosphatase and protein-tyrosine phosphatase 1 (PTPMT1, Q8WUK0); 1-acyl-sn-glycerol-3-phosphate acyltransferase epsilon (AGPAT5, Q9NUQ2)

## Metabolites
CDP-DG(i-14:0/i-12:0); CDP-DG(i-18:0/i-13:0); CL(i-14:0/i-12:0/i-18:0/i-13:0); Coenzyme A; Cytidine monophosphate; Cytidine triphosphate; Dihydroxyacetone phosphate; Glycerol 3-phosphate; Hydrogen Ion; Isododecanoyl-CoA; Isotetradecanoyl-CoA; LPA(i-14:0/0:0); NAD; NADH; PA(i-14:0/i-12:0); PG(i-14:0/i-12:0); PGP(i-14:0/i-12:0); Phosphate; Pyrophosphate; Water

## Summary
Cardiolipin (CL) is an important component of the inner mitochondrial membrane where it constitutes about 20% of the total lipid composition. It is essential for the optimal function of numerous enzymes that are involved in mitochondrial energy metabolism. (Wikipedia) Cardiolipin biosynthesis occurs mainly in the mitochondria, but there also exists an alternative synthesis route for CDP-diacylglycerol that takes place in the endoplasmic reticulum. This second route may supplement this pathway. All membrane-localized enzymes are coloured dark green in the image. First, dihydroxyacetone phosphate (or glycerone phosphate) from glycolysis is used by the cytosolic enzyme glycerol-3-phosphate dehydrogenase [NAD(+)] to synthesize sn-glycerol 3-phosphate. Second, the mitochondrial outer membrane enzyme glycerol-3-phosphate acyltransferase esterifies an acyl-group to the sn-1 position of sn-glycerol 3-phosphate to form 1-acyl-sn-glycerol 3-phosphate (lysophosphatidic acid or LPA). Third, the enzyme 1-acyl-sn-glycerol-3-phosphate acyltransferase converts LPA into phosphatidic acid (PA or 1,2-diacyl-sn-glycerol 3-phosphate) by esterifying an acyl-group to the sn-2 position of the glycerol backbone. PA is then transferred to the inner mitochondrial membrane to continue cardiolipin synthesis. Fourth, magnesium-dependent phosphatidate cytidylyltransferase catalyzes the conversion of PA into CDP-diacylglycerol. Fifth, CDP-diacylglycerol--glycerol-3-phosphate 3-phosphatidyltransferase synthesizes phosphatidylglycerophosphate (PGP). Sixth, phosphatidylglycerophosphatase and protein-tyrosine phosphatase dephosphorylates PGP to form phosphatidylglycerol (PG). Last, cardiolipin synthase catalyzes the synthesis of cardiolipin by transferring a phosphatidyl group from a second CDP-diacylglycerol to PG. It requires a divalent metal cation cofactor. Newly synthesized cardiolipins undergo remodeling, a process carried out by the enzyme tafazzin. A mutated tafazzin gene disrupts this post-synthetic remodeling and causes Barth syndrome (BTHS), an X-linked human disease (PMID: 16973164). BTHS patients seem to lack acyl specificity and consequently, many potential cardiolipin species can exist (PMID: 16226238).

## References
PMID 16678169, PMID 21173190, PMID 22409430, PMID 18238778, PMID 16460752, PMID 24549054, PMID 7772607, PMID 14702039, PMID 17974005